One subsystem of 1_base (AuReMe/MeneVal), a genome-scale metabolic model of an organism or community that the file does not name: 5 reactions and 5 genes.

1. IMP 1,2-hydrolase (decyclizing)
   IMP + H2O ⇌ 5-formamido-1-(5-phospho-D-ribosyl)-imidazole-4-carboxamide  (cytosol)
   Genes: c4964

2. 5-amino-1-(5-phospho-D-ribosyl)imidazole:carbon-dioxide ligase
   5-amino-1-(5-phospho-β-D-ribosyl)imidazole + ATP + hydrogencarbonate → 2 H+ + N5-carboxyaminoimidazole ribonucleotide + ADP + phosphate  (cytosol)
   Genes: c0636

3. 5-carboxyamino-1-(5-phospho-D-ribosyl)imidazole carboxymutase
   N5-carboxyaminoimidazole ribonucleotide → 5-amino-1-(5-phospho-D-ribosyl)imidazole-4-carboxylate  (cytosol)
   Genes: c0637

4. Phosphoribosylaminoimidazole-succinocarboxamide synthase
   5-amino-1-(5-phospho-D-ribosyl)imidazole-4-carboxylate + ATP + L-aspartate → H+ + ADP + phosphate + 5'-phosphoribosyl-4-(N-succinocarboxamide)-5-aminoimidazole  (cytosol)
   Genes: c3004

5. Adenylosuccinate lyase
   5'-phosphoribosyl-4-(N-succinocarboxamide)-5-aminoimidazole ⇌ 5-amino-1-(5-phospho-D-ribosyl)imidazole-4-carboxamide + fumarate  (cytosol)
   Genes: c1510

Genes: c1510, c4964, c0636, c0637, c3004

Subsystem: inosine-5'-phosphate biosynthesis III